Pathway: Biosynthesis of ansamycins - Amycolatopsis mediterranei RB
KEGG pathway amz01051
Organism: Amycolatopsis mediterranei RB (Prokaryotes > Bacteria > Actinomycetota > Amycolatopsis)
The steps and any description are KEGG's general ones. This genome's genes are matched to them by orthology.
Class: Metabolism > Metabolism of terpenoids and polyketides

Reactions
UDP-glucose => UDP-3-ketoglucose. UDP-glucose + NAD+ <=> UDP-3-ketoglucose + NADH + H+ (R06594, EC 1.1.1.-). Catalysed by oxidoreductase: rifL (B737_0627).
UDP-3-ketoglucose => UDP-kanosamine. UDP-3-ketoglucose + L-Glutamate <=> UDP-kanosamine + 2-Oxoglutarate (R06586, EC 2.6.1.-). Catalysed by 3-amino-5-hydroxybenzoate synthase: rifK (B737_0626).
UDP-kanosamine <=> Kanosamine (R06587). Catalysed by AHBA synthesis associated protein: rifM (B737_0628).
Kanosamine => Kanosamine 6-phosphate. ATP + Kanosamine <=> ADP + Kanosamine 6-phosphate (R06588, EC 2.7.1.179). Catalysed by kanosamine 6-kinase: rifN (B737_0629).
Aminofructose 6-phosphate => Iminoerythrose 4-phosphate. Aminofructose 6-phosphate + D-Ribose 5-phosphate <=> Iminoerythrose 4-phosphate + Sedoheptulose 7-phosphate (R06590, EC 2.2.1.1). Catalysed by transketolase: B737_2238, B737_2239, B737_0650, B737_0651, tktA (B737_2782).
Iminoerythrose 4-phosphate => AminoDAHP. Iminoerythrose 4-phosphate + Phosphoenolpyruvate + H2O <=> AminoDAHP + Orthophosphate (R06591). Catalysed by 3,4-Dideoxy-4-amino-D-arabino-heptulosonate 7-phosphate synthase: rifH (B737_0624).
AminoDAHP => AminoDHQ. AminoDAHP <=> AminoDHQ + Orthophosphate (R06592). Catalysed by 5-deoxy-5-amino-3-dehydroquinate synthase: rifG (B737_0623).
AminoDHQ => 5-Amino-5-deoxy-3-dehydroshikimate. AminoDHQ <=> 5-Amino-5-deoxy-3-dehydroshikimate + H2O (R06593). Catalysed by 5-deoxy-5-amino-3-dehydroquinate dehydratase: rifJ (B737_0653).
5-Amino-5-deoxy-3-dehydroshikimate => 3-Amino-5-hydroxybenzoate. 5-Amino-5-deoxy-3-dehydroshikimate <=> 3-Amino-5-hydroxybenzoate + H2O (R06595, EC 4.2.1.144). Catalysed by 3-amino-5-hydroxybenzoate synthase: rifK.
27-O-Demethyl-25-O-desacetylrifamycin SV => 27-O-Demethylrifamycin SV. Acetyl-CoA + 27-O-Demethyl-25-O-desacetylrifamycin SV <=> CoA + 27-O-Demethylrifamycin SV (R06997). Catalysed by acetyltransferase: B737_0646.
27-O-Demethylrifamycin SV => Rifamycin. S-Adenosyl-L-methionine + 27-O-Demethylrifamycin SV <=> S-Adenosyl-L-homocysteine + Rifamycin (R06998, EC 2.1.1.315). Catalysed by 27-O-demethylrifamycin SV methyltransferase: B737_0649.

Other genes on the map
rifA (B737_0616): rifamycin polyketide synthase [K15670; EC 6.2.1.74]
rifB (B737_0617): rifamycin polyketide synthase [K15671]
rifC (B737_0618): rifamycin polyketide synthase [K15672]
rifD (B737_0619): rifamycin polyketide synthase [K15672]
rifE (B737_0620): rifamycin polyketide synthase [K15673]
mhpA (B737_0645): 3-(3-hydroxy-phenyl)propionate hydroxylase [K16022]
rifF (B737_0621): N-acetyltransferase/amide synthase [K15466]
B737_4698: acyl-CoA dehydrogenase [K16026; EC 1.2.99.11]
B737_4697: FkbH-like protein [K16027]
